1155096.3 (emmamglass/PATHGENN): Drug metabolism - other enzymes
Organism: Borrelia crocidurae str. Achema
8 reactions and 8 genes.
The model file names no subsystems; reactions are grouped by the subsystem or pathway that their identifiers have in BiGG, VMH, KEGG or MetaCyc, so a group may be only a fragment of its pathway.
Gene identifiers with a prefix, such as bcw:Q7M_428, appear to be sequence matches in KEGG and can belong to other species.

1. 6-Methylthiopurine 5'-Monophosphate Ribonucleotide:Diphosphate Phospho-D-Ribosyltransferase, EC 2.4.2.8
   PRPP + 6-Methylmercaptopurine ⇌ 6-Methylthioinosine-5'-monophosphate + PPi + H+  (cytosol)
   Genes: bcw:Q7M_428

2. 6-Thioinosine 5'-Monophosphate:Diphosphate Phospho-D-Ribosyltransferase, EC 2.4.2.8
   Mercaptopurine + PRPP ⇌ 6-Thioinosine 5'-monophosphate + PPi + H+  (cytosol)
   Genes: bcw:Q7M_428

3. 6-thioinosine 5'-monophosphate:NAD+ oxidoreductase, EC 1.1.1.205
   H2O + NAD + 6-Thioinosine 5'-monophosphate ⇌ 6-Thioxanthine 5'-monophosphate + NADH + H+  (cytosol)
   Genes: egv:EGCR1_12365 or bdu:BDU_1143

4. 6-Thioxanthine 5'-Monophosphate:L-Glutamine Amido-Ligase (Amp-Forming), EC 6.3.5.2
   6-Thioxanthine 5'-monophosphate + H2O + ATP + L-Glutamine ⇌ 6-Thioguanosine monophosphate + PPi + AMP + L-Glutamate + 3 H+  (cytosol)
   Genes: bdu:BDU_1142

5. 6-Thioguanosine Monophosphate:Diphosphate Phospho-D-Ribosyltransferase, EC 2.4.2.8
   Thioguanine + PRPP ⇌ PPi + H+ + 6-Thioguanosine monophosphate  (cytosol)
   Genes: bcw:Q7M_428

6. ATP:5-fluorouridine 5'-phosphotransferase, EC 2.7.1.48
   5-Fluorouridine + ATP ⇌ 5-Fluorouridine monophosphate + ADP + H+  (cytosol)
   Genes: bdu:BDU_21

7. ATP:5-fluorodeoxyuridine 5'-phosphotransferase, EC 2.7.1.21
   Floxuridine + ATP ⇌ 5-Fluorodeoxyuridine monophosphate + ADP + H+  (cytosol)
   Genes: bcw:Q7M_804 or bdu:BDU_798

8. 5'-deoxy-5-fluorocytidine aminohydrolase, EC 3.5.4.5
   5'-Deoxy-5-fluorocytidine + H2O + H+ ⇌ Doxifluridine + NH3  (cytosol)
   Genes: bcw:Q7M_626

Genes: bdu:BDU_1142, bcw:Q7M_428, bdu:BDU_21, bcw:Q7M_804, bdu:BDU_798, egv:EGCR1_12365, bdu:BDU_1143, bcw:Q7M_626